Glutathione metabolism in Homo sapiens
Subsystem of blankName (QuantitativeBiology/ai-hackathon-humangem), a genome-scale metabolic model of Homo sapiens. It holds 17 reactions and 32 genes.

- formylglutathione + H+ + NADH ⇌ hydroxymethylglutathione + NAD+ in the cytosol. S-(hydroxymethyl)glutathione dehydrogenase (EC 1.1.1.284), encoded by ADH5. PMID 18288723.
- formylglutathione + H2O → formate + GSH + H+ in the cytosol. S-Formylglutathione hydrolase (EC 3.1.2.12), encoded by ESD. PMID 18288723.
- 2 GSH + H2O2 → GSSG + 2 H2O in the cytosol. glutathione:hydrogen-peroxide oxidoreductase (EC 1.11.1.9, 1.11.1.15), encoded by GPX7 or PRDX1 or PRDX6 or PRDX5 or GPX8 or PRDX3 or GPX4 or PRDX2 or GPX2 or GPX6 or GPX3 or GPX5 or GPX1. PMID 12427732, 2229017, 25178, 28781, 4209402, 6882790, 7437054.
- GSSG + H+ + NADH → 2 GSH + NAD+ in the cytosol. glutathione:NAD+ oxidoreductase (EC 1.8.1.7), encoded by GSR. PMID 10781871, 12821209, 237878, 31912, 4380255, 8981046, 9621574.
- GSH + H2O → cys-gly + glutamate in the cytosol. glutathione gamma-glutamylaminopeptidase (EC 2.3.2.2, 3.4.11.4), encoded by GGT5 or GGT1 or GGTLC2 or GGT7 or GGT6 or GGTLC3. PMID 1968061, 3511062.
- cys-gly + H2O → cysteine + glycine in the cytosol. L-cysteinylglycine dipeptidase (EC 3.4.11.1, 3.4.11.2), encoded by LAP3 or NPEPPS or ANPEP. PMID 16189153, 9751082.
- ATP + cysteine + glutamate → ADP + gamma-glutamyl-cysteine + H+ + Pi in the cytosol. L-glutamate:L-cysteine gamma-ligase (ADP-forming) (EC 6.3.2.2), encoded by GCLC and GCLM. PMID 10218110, 10978506.
- ATP + gamma-glutamyl-cysteine + glycine → ADP + GSH + H+ + Pi in the cytosol. gamma-L-glutamyl-L-cysteine:glycine ligase (ADP-forming) (EC 6.3.2.3), encoded by GSS. PMID 10978506, 11080313, 2888673.
- alanine [cytosol] + GSH [cytosol] → (5-L-glutamyl)-L-amino acid [extracellular] + cys-gly [extracellular]. MAR08769 (EC 2.3.2.2), encoded by GGT5 or GGT1 or GGTLC2 or GGT7 or GGTLC1 or GGT6.
- (5-L-glutamyl)-L-amino acid [extracellular] → 5-oxoproline [cytosol] + alanine [cytosol]. MAR08770 (EC 2.3.2.4), encoded by GGCT or GGACT.
- 5-oxoproline + ATP + 2 H2O → ADP + glutamate + H+ + Pi in the cytosol. 5-oxo-L-proline amidohydrolase (ATP-hydrolysing) (EC 3.5.2.9), encoded by OPLAH. PMID 10078874, 9516961.
- cys-gly + H2O → cysteine + glycine in the extracellular. L-cysteinylglycine dipeptidase (EC 3.4.11.1, 3.4.11.2), encoded by LAP3 or NPEPPS or ANPEP. PMID 16189153, 9751082.
- gamma-glutamyl-cysteine → 5-oxoproline + cysteine in the cytosol. gamma-L-glutamyl-L-cysteine gamma-glutamyl cyclotransferase (5-oxoproline-forming) (EC 2.3.2.4), encoded by GGCT or GGACT. PMID 6137189.
- 2 GSH + H2O2 → GSSG + 2 H2O in the extracellular. glutathione:hydrogen-peroxide oxidoreductase (EC 1.11.1.9, 1.11.1.15), encoded by GPX7 or PRDX1 or PRDX6 or PRDX5 or GPX8 or PRDX3 or GPX4 or PRDX2 or GPX2 or GPX6 or GPX3 or GPX5 or GPX1. PMID 12427732, 2229017, 25178, 28781, 4209402, 6882790, 7437054.
- GSH + H2O → cys-gly + glutamate in the extracellular. glutathione gamma-glutamylaminopeptidase (EC 2.3.2.2, 3.4.11.4), encoded by GGT5 or GGT1 or GGTLC2 or GGT7 or GGT6 or GGTLC3. PMID 1968061, 3511062.
- GSSG + H+ + NADH → 2 GSH + NAD+ in the mitochondria. glutathione:NAD+ oxidoreductase (EC 1.8.1.7), encoded by GSR. PMID 10781871, 12821209, 237878, 31912, 4380255, 8981046, 9621574.
- 2 GSH + H2O2 → GSSG + 2 H2O in the mitochondria. glutathione:hydrogen-peroxide oxidoreductase (EC 1.11.1.9, 1.11.1.15), encoded by GPX7 or PRDX1 or PRDX6 or PRDX5 or GPX8 or PRDX3 or GPX4 or PRDX2 or GPX2 or GPX6 or GPX3 or GPX5 or GPX1. PMID 12427732, 2229017, 25178, 28781, 4209402, 6882790, 7437054.